galactose degradation in an organism or community that the file does not name
Subsystem of new_model_v2 (LewisLabUCSD/celegans_reconciliation), a genome-scale metabolic model of an organism or community that the file does not name. It holds 9 reactions and 7 genes.

1. RXN_1685_c, EC 2.7.1.1
   ATP + alpha-D-Glucose → alpha-D-Glucose 6-phosphate + ADP + 2 H+  (cytosol)
   Genes: (F14B4.2) or (Y77E11A.1) or (H25P06.1)
   Evidence: PMID 18383023
   Note: proteins: MONOMER909-4255, Y77E11A.1, H25P06.1

2. RXN_1685_m, EC 2.7.1.1
   ATP + alpha-D-Glucose → 2 H+ + ADP + Alpha-D-glucose 6-phosphate  (mitochondrion)
   Genes: H25P06.1
   Note: proteins: H25P06.1

3. RXN_1685_n, EC 2.7.1.1
   alpha-D-Glucose + ATP → Alpha-D-glucose 6-phosphate + 2 H+ + ADP  (nucleus)
   Genes: (F14B4.2) or (Y77E11A.1) or (H25P06.1)
   Evidence: PMID 18383023
   Note: proteins: MONOMER909-4255, Y77E11A.1, H25P06.1

4. D-galactose 1-epimerase (ALDOSE1EPIM_RXN_n), EC 5.1.3.3
   D-Galactose ⇌ Alpha-D-galactose  (nucleus)
   Genes: Y19D10A.16
   Note: proteins: Y19D10A.16

5. D-galactose 1-epimerase (ALDOSE1EPIM_RXN_m), EC 5.1.3.3
   D-Galactose ⇌ Alpha-D-galactose  (mitochondrion)
   Genes: Y19D10A.16
   Note: proteins: Y19D10A.16

6. RXN_10639_c
   D-Glucose 1-phosphate ⇌ Beta-D-glucose 1-phosphate  (cytosol)
   Note: Spontaneous reaction

7. β-phosphoglucomutase (BETA_PHOSPHOGLUCOMUTASE_RXN_c), EC 5.4.2.6
   Beta-D-glucose 1-phosphate ⇌ beta-D-glucose 6-phosphate  (cytosol)

8. β-galactosidase (BETAGALACTOSID_RXN_c), EC 3.2.1.23
   H2O + Lactose ⇌ D-Glucose + D-Galactose  (cytosol)
   Genes: (H22K11.2) or (T19B10.3)
   Note: proteins: H22K11.2, T19B10.3

9. D-galactose 1-epimerase (ALDOSE1EPIM_RXN_c), EC 5.1.3.3
   D-Galactose ⇌ Alpha-D-galactose  (cytosol)
   Genes: (C01B4.6) or (Y19D10A.16)
   Note: proteins: C01B4.6, Y19D10A.16

Genes: F14B4.2, Y77E11A.1, H25P06.1, Y19D10A.16, C01B4.6, H22K11.2, T19B10.3